Urea cycle in Enterococcus faecalis CH136
Subsystem of AGORA2 Enterococcus faecalis CH136, a genome-scale metabolic model of Enterococcus faecalis CH136, version 2.01. It holds 4 reactions and 1 gene.

1. L-Glutamate 5-Semialdehyde Dehydratase (Spontaneous) (G5SADs)
   L-Glutamate 5-semialdehyde => 1-Pyrroline-5-carboxylate + Water + proton  (cytosol)
   Rhea 28237; KEGG R03314; MetaNetX MNXR99897

2. ornithine carbamoyltransferase (OCBT), EC 2.1.3.3
   Carbamoyl phosphate + Ornithine <=> L-citrulline + proton + hydrogenphosphate  (cytosol)
   Genes: 1158661.3.150_21.peg
   MetaNetX MNXR51003

3. Ornithine Decarboxylase (ORNDC), EC 4.1.1.17
   proton + Ornithine => Carbon dioxide + Putrescine  (cytosol)
   Rhea 22967; KEGG R00670; MetaNetX MNXR102209

4. Spermidine Synthase (SPMS), EC 2.5.1.16
   S-Adenosylmethioninamine + Putrescine => 5-Methylthioadenosine + proton + Spermidine  (cytosol)
   KEGG R01920; MetaNetX MNXR95860